AGORA2 Campylobacter coli LMG 23342: Flavonoid, isoflavonoid, and polyphenol metabolism
Organism: Campylobacter coli LMG 23342
15 reactions and 9 genes.

1. Gamma-Coniceine reductase (GCNCNR)
   gamma-Coniceine + NADPH <-> Coniine + NADP+  (cytosol)
   Genes: WP_002831659.1

2. hydroxycinnamoyl-CoA:anthocyanidin 3,5-diglucoside 5-O-glucoside-6-O-hydroxycinnamoyltransferase (HCCOAHCLT)
   Caffeoyl-CoA + Pelargonidin 3,5-di-beta-D-glucoside <-> CoA + H+ + Pelargonidin 3-glucoside 5-caffeoylglucoside  (cytosol)
   Genes: CCO78_RS01885

3. hydroxycinnamoyl-CoA:anthocyanidin 3,5-diglucoside 5-O-glucoside-6-O-hydroxycinnamoyltransferase (HCCOAHCMLT)
   Caffeoyl-CoA + Delphinidin 3,5-diglucoside <-> CoA + Delphinidin 3-glucoside 5-caffoyl-glucoside + H+  (cytosol)
   Genes: CCO78_RS01885

4. hydroxycinnamoyl-CoA:anthocyanidin 3,5-diglucoside 5-O-glucoside-6-O-hydroxycinnamoyltransferase (HCCOAHCT)
   4-coumaroyl-CoA(4-) + Pelargonidin 3,5-di-beta-D-glucoside <-> Pelargonidin 3-O-beta-D-glucoside 5-O-(6-coumaroyl-beta-D-glucoside) + CoA  (cytosol)
   Genes: CCO78_RS01885

5. hydroxycinnamoyl-CoA:anthocyanidin 3,5-diglucoside 5-O-glucoside-6-O-hydroxycinnamoyltransferase (HCLCOAHCT)
   4-coumaroyl-CoA(4-) + Delphinidin 3,5-diglucoside <-> Delphinidin 3-O-beta-D-glucoside 5-O-(6-coumaroyl-beta-D-glucoside) + CoA  (cytosol)
   Genes: CCO78_RS01885

6. hydroxycinnamoyl-CoA:anthocyanidin 3,5-diglucoside 5-O-glucoside-6-O-hydroxycinnamoyltransferase (HCMLCOAHCLT)
   Caffeoyl-CoA + Cyanin <-> Cyanidin 3-glucoside 5-caffeoylglucoside + CoA + H+  (cytosol)
   Genes: CCO78_RS01885

7. hydroxycinnamoyl-CoA:anthocyanidin 3,5-diglucoside 5-O-glucoside-6-O-hydroxycinnamoyltransferase (HCMLCOAHCT)
   4-coumaroyl-CoA(4-) + Cyanin <-> Cyanidin 3-O-beta-D-glucoside 5-O-(6-coumaroyl-beta-D-glucoside) + CoA  (cytosol)
   Genes: CCO78_RS01885

8. Malonyl-CoA:anthranilate N-malonyltransferase (MCOAMT)
   anthranilate + Malonyl-CoA <-> CoA + N-Malonylanthranilate  (cytosol)
   Genes: CCO78_RS03380

9. S-adenosyl-L-methionine:16-methoxy-2,3-dihydro-3-hydroxytabersonine N-methyltransferase (MDHHTMT)
   16-Methoxy-2,3-dihydro-3-hydroxytabersonine + S-Adenosyl-L-methionine <-> S-Adenosyl-L-homocysteine + Deacetoxyvindoline + H+  (cytosol)
   Genes: CCO78_RS04525 or WP_002791309.1

10. S-Adenosyl-L-methionine:5,7,4-trihydroxyflavone 4-O-methyltransferase (SMTHFMT)
   S-Adenosyl-L-methionine + Apigenin <-> Acacetin + S-Adenosyl-L-homocysteine + H+  (cytosol)
   Genes: CCO78_RS02345

11. (R)-mandelate:NAD+ 2-oxidoreductase (MNDLTOR)
   NAD+ + (R)-Mandelate <-> Benzoylformate + H+ + NADH  (cytosol)
   Genes: WP_002804984.1 or CCO78_RS05445

12. (R)-(+)-Citronellal:NAD+ Oxidoreductase (RCTRNLOR)
   H2O + NAD+ + (R)-(+)-Citronellal <-> Citronellate + 2 H+ + NADH  (cytosol)
   Genes: CCO78_RS05445 or WP_002804984.1

13. (S)-(-)-Citronellal:NAD+ Oxidoreductase (SCTRNLOR)
   H2O + NAD+ + (S)-3,7-Dimethyloct-6-enal <-> Citronellate + 2 H+ + NADH  (cytosol)
   Genes: WP_002804984.1 or CCO78_RS05445

14. violaxanthin-neoxanthin isomerase (epoxide-opening) (VXNTHNNI)
   Violaxanthin <-> Neoxanthin  (cytosol)
   Genes: WP_002832282.1

15. violaxanthin-neoxanthin isomerase (epoxide-opening) (VXTHNNXI)
   9-cis-Neoxanthin <-> 9-cis-Violaxanthin  (cytosol)
   Genes: WP_002832282.1